Purine catabolism in Lactobacillus delbrueckii ZN7a 9
Subsystem of AGORA2 Lactobacillus delbrueckii ZN7a 9, a genome-scale metabolic model of Lactobacillus delbrueckii ZN7a 9, version 2.01. It holds 4 reactions and 7 genes.
Reactions are grouped by the subsystem they have in other AGORA2 strains.

1. 5aizc decarboxylase, EC 4.1.1.21
   5-amino-1-(5-phospho-D-ribosyl)imidazole-4-carboxylate + proton → 5-amino-1-(5-phospho-D-ribosyl)imidazole + Carbon dioxide  (cytoplasm)
   Genes: (B506_RS05385 and B506_RS05390) or B506_RS05390 or B506_RS05385

2. Adenosine Deaminase, EC 3.5.4.4
   Adenosine + Water + proton → Inosine + Ammonium  (cytoplasm)
   Genes: B506_RS05325

3. adenosine hydrolase, EC 3.2.2.8
   Adenosine + Water → Adenine + D-ribose  (cytoplasm)
   Genes: B506_RS02505 or B506_RS05065

4. xanthine phosphoribosyltransferase, EC 2.4.2.22, 2.4.2.8
   5-Phospho-alpha-D-ribose 1-diphosphate + Xanthine → Diphosphate + Xanthosine 5-phosphate  (cytoplasm)
   Genes: B506_RS02480 or B506_RS01395